ecYeastGEM_Osm (SysBioChalmers/workshops): ABC transporters
Organism: Saccharomyces cerevisiae S288C
10 reactions and 2 genes.

1. fatty acyl-CoA transport via ABC system (C12:0)
   ATP [cytoplasm] + H2O [cytoplasm] + lauroyl-CoA [cytoplasm] → ADP [cytoplasm] + H+ [cytoplasm] + lauroyl-CoA [peroxisome] + phosphate [cytoplasm]
   Genes: PXA2 [YKL188C] and PXA1 [YPL147W]

2. fatty acyl-CoA transport via ABC system (C14:0)
   ATP [cytoplasm] + H2O [cytoplasm] + myristoyl-CoA [cytoplasm] → ADP [cytoplasm] + H+ [cytoplasm] + myristoyl-CoA [peroxisome] + phosphate [cytoplasm]
   Genes: PXA2 [YKL188C] and PXA1 [YPL147W]

3. fatty acyl-CoA transport via ABC system (C16:0)
   ATP [cytoplasm] + H2O [cytoplasm] + palmitoyl-CoA [cytoplasm] → ADP [cytoplasm] + H+ [cytoplasm] + palmitoyl-CoA [peroxisome] + phosphate [cytoplasm]
   Genes: PXA2 [YKL188C] and PXA1 [YPL147W]

4. fatty acyl-CoA transport via ABC system (C16:1)
   ATP [cytoplasm] + H2O [cytoplasm] + palmitoleoyl-CoA(4-) [cytoplasm] → ADP [cytoplasm] + H+ [cytoplasm] + phosphate [cytoplasm] + palmitoleoyl-CoA(4-) [peroxisome]
   Genes: PXA2 [YKL188C] and PXA1 [YPL147W]

5. fatty acyl-CoA transport via ABC system (C18:0)
   ATP [cytoplasm] + H2O [cytoplasm] + stearoyl-CoA [cytoplasm] → ADP [cytoplasm] + H+ [cytoplasm] + phosphate [cytoplasm] + stearoyl-CoA [peroxisome]
   Genes: PXA2 [YKL188C] and PXA1 [YPL147W]

6. fatty acyl-CoA transport via ABC system (C18:1)
   ATP [cytoplasm] + H2O [cytoplasm] + oleoyl-CoA [cytoplasm] → ADP [cytoplasm] + H+ [cytoplasm] + oleoyl-CoA [peroxisome] + phosphate [cytoplasm]
   Genes: PXA2 [YKL188C] and PXA1 [YPL147W]

7. fatty acyl-CoA transport via ABC system (C20:0)
   ATP [cytoplasm] + H2O [cytoplasm] + icosanoyl-CoA [cytoplasm] → ADP [cytoplasm] + H+ [cytoplasm] + phosphate [cytoplasm] + icosanoyl-CoA [peroxisome]
   Genes: PXA2 [YKL188C] and PXA1 [YPL147W]

8. fatty acyl-CoA transport via ABC system (C22:0)
   ATP [cytoplasm] + H2O [cytoplasm] + docosanoyl-CoA [cytoplasm] → ADP [cytoplasm] + H+ [cytoplasm] + phosphate [cytoplasm] + docosanoyl-CoA [peroxisome]
   Genes: PXA2 [YKL188C] and PXA1 [YPL147W]

9. fatty acyl-CoA transport via ABC system (C24:0)
   ATP [cytoplasm] + H2O [cytoplasm] + tetracosanoyl-CoA [cytoplasm] → ADP [cytoplasm] + H+ [cytoplasm] + phosphate [cytoplasm] + tetracosanoyl-CoA [peroxisome]
   Genes: PXA2 [YKL188C] and PXA1 [YPL147W]

10. fatty acyl-CoA transport via ABC system (C26:0)
   ATP [cytoplasm] + H2O [cytoplasm] + hexacosanoyl-CoA [cytoplasm] → ADP [cytoplasm] + H+ [cytoplasm] + hexacosanoyl-CoA [peroxisome] + phosphate [cytoplasm]
   Genes: PXA2 [YKL188C] and PXA1 [YPL147W]

Genes: PXA2, PXA1